SRR9205914.asm1 (Gibbons-Lab/2021_microbiome_course_data): Aromatic Compound degradation
Organism: an organism or community that the file does not name
5 reactions and 2 genes.
The model file names no subsystems; reactions are grouped by the subsystem or pathway that their identifiers have in BiGG, VMH, KEGG or MetaCyc, so a group may be only a fragment of its pathway.

reaction | equation | compartment | EC | gene rule | PMID
BCOALIG: Benzoate CoA ligase | ATP + Benzoate + Coenzyme A + 4 H+ → AMP + Benzoyl-CoA + Diphosphate | cytosol | 6.2.1.25 | k141_1_172 | -
BSCT: Benzoylsuccinyl-CoA thiolase | Coenzyme A + 4 H+ + O-Succinylbenzoyl-CoA ⇌ Benzoyl-CoA + Succinyl-CoA | cytosol | - | - | -
SUCBZT1: Succinyl:benzoate CoA transferase | Benzoate + 4 H+ + Succinyl-CoA ⇌ Benzoyl-CoA + Succinate | cytosol | - | k141_26_4 | -
SUCBZT2: Succinyl:4-hydroxybenzoate CoA transferase | 4-Hydroxybenzoate + Succinyl-CoA ⇌ 4 hydroxybenoyl CoA + Succinate | cytosol | - | k141_26_4 | -
BCOALIG2: 4-hydroxybenzoate--coenzyme A ligase | 4-Hydroxybenzoate + ATP + Coenzyme A → 4 hydroxybenoyl CoA + AMP + Diphosphate | cytosol | 6.2.1.27 | k141_1_172 | -